One subsystem of Path2Models BMID000000140946, a genome-scale metabolic model of Spirochaeta smaragdinae (strain DSM 11293 / JCM 15392 / SEBR 4228): 15 reactions and 20 genes.
The model assigns no subsystems; reactions are grouped by the KEGG pathway of their KEGG reaction, so a group may be only a fragment of its pathway. Arrows are two-way because the pipeline did not curate directions.

1. sn-Glycero-3-phosphoethanolamine glycerophosphohydrolase, EC 3.1.4.2, 3.1.4.46
   H2O + sn-glycero-3-phosphoethanolamine zwitterion <=> H(+) + ethanolamine + sn-glycerol 3-phosphate(2-)  (intracellular)
   Genes: Spirs_3870 or Spirs_3903
   KEGG R01470

2. sn-Glycerol-3-phosphate:NAD+ 2-oxidoreductase, EC 1.1.1.261, 1.1.1.8, 1.1.1.94
   H(+) + NADH(2-) + glycerone phosphate <=> sn-glycerol 3-phosphate(2-) + NAD(+)  (intracellular)
   Genes: Spirs_0873
   KEGG R00842

3. sn-Glycerol-3-phosphate:NADP+ 2-oxidoreductase, EC 1.1.1.261, 1.1.1.94
   H(+) + NADPH + glycerone phosphate <=> NADP(+) + sn-glycerol 3-phosphate(2-)  (intracellular)
   Genes: Spirs_0873 or MetaCyc_GI0C_882_MONOMER
   KEGG R00844

4. sn-Glycerol-3-phosphate:(acceptor) 2-oxidoreductase, EC 1.1.5.3, 1.1.99.5
   H(+) + sn-glycerol 3-phosphate(2-) + FAD <=> H(+) + FADH2 + glycerone phosphate  (intracellular)
   Genes: Spirs_3543 or Spirs_4014
   KEGG R00848

5. sn-Glycerol-1-phosphate:NADP 2-oxidoreductase, EC 1.1.1.261
   H(+) + NADPH + glycerone phosphate <=> sn-glycerol 1-phosphate(2-) + NADP(+)  (intracellular)
   Genes: MetaCyc_GI0C_3479_MONOMER
   KEGG R05680

6. sn-Glycero-3-phosphocholine glycerophosphohydrolase, EC 3.1.4.2, 3.1.4.46
   H2O + L-alpha-glycerophosphocholine <=> H(+) + sn-glycerol 3-phosphate(2-) + choline  (intracellular)
   Genes: Spirs_3870 or Spirs_3903
   KEGG R01030

7. CDP-diacylglycerol:sn-glycerol-3-phosphate 3-phosphatidyltransferase, EC 2.7.8.5
   H(+) + CMP + 3-(3-sn-phosphatidyl)-sn-glycerol 1-phosphate <=> a CDP-diacylglycerol + sn-glycerol 3-phosphate(2-)  (intracellular)
   Genes: Spirs_1953 or Spirs_3225 or MetaCyc_GI0C_3275_MONOMER
   KEGG R01801

8. CTP:phosphatidate cytidyltransferase, EC 2.7.7.41
   H(+) + diphosphate(3-) + a CDP-diacylglycerol <=> H(+) + a 1,2-diacylglycerol-3-phosphate + CTP(3-)  (intracellular)
   Genes: Spirs_2868 or MetaCyc_GI0C_262_MONOMER or MetaCyc_GI0C_2911_MONOMER
   KEGG R01799

9. acyl-CoA:1-acyl-sn-glycerol-3-phosphate 2-O-acyltransferase, EC 2.3.1.51
   a 1,2-diacylglycerol-3-phosphate + CoA <=> 1-acyl-sn-glycerol 3-phosphate + acyl-CoA  (intracellular)
   Genes: Spirs_1303 or Spirs_3802 or Spirs_3805 or MetaCyc_GI0C_1320_MONOMER
   KEGG R02241

10. acyl-CoA:sn-glycerol-3-phosphate 1-O-acyltransferase, EC 2.3.1.15
   CoA + 1-acyl-sn-glycerol 3-phosphate <=> acyl-CoA + sn-glycerol 3-phosphate(2-)  (intracellular)
   KEGG R00851

11. CDP-diacylglycerol:phosphatidylglycerol 3-phosphatidyltransferase, EC 2.7.8.-, 2.7.8.5
   H(+) + CMP + a cardiolipin <=> a CDP-diacylglycerol + sn-glycerol 3-phosphate(2-)  (intracellular)
   Genes: Spirs_1646
   KEGG R02030

12. R07390, EC 2.7.8.-
   alditol + a cardiolipin <=> 2 sn-glycerol 3-phosphate(2-)  (intracellular)
   Genes: Spirs_1646
   KEGG R07390

13. Phosphatidylglycerophosphate phosphohydrolase, EC 3.1.3.27
   H2O + 3-(3-sn-phosphatidyl)-sn-glycerol 1-phosphate <=> sn-glycerol 3-phosphate(2-) + phosphate  (intracellular)
   KEGG R02029

14. ATP:1,2-diacylglycerol 3-phosphotransferase, EC 2.7.1.107
   H(+) + a 1,2-diacylglycerol-3-phosphate + ADP <=> ATP + 1,2-diacyl-sn-glycerol  (intracellular)
   Genes: MetaCyc_GI0C_3855_MONOMER
   KEGG R02240

15. R02744, EC 3.1.1.5
   H2O + 2-acylglycerophosphocholine <=> H(+) + L-alpha-glycerophosphocholine + fatty acid anion  (intracellular)
   Genes: MetaCyc_GI0C_668_MONOMER
   KEGG R02744, R02747

Genes: Spirs_1303, Spirs_3802, Spirs_3805, MetaCyc_GI0C_1320_MONOMER, Spirs_3870, Spirs_3903, Spirs_0873, MetaCyc_GI0C_882_MONOMER, Spirs_3543, Spirs_4014, Spirs_2868, MetaCyc_GI0C_262_MONOMER, MetaCyc_GI0C_2911_MONOMER, Spirs_1953, Spirs_3225, MetaCyc_GI0C_3275_MONOMER, Spirs_1646, MetaCyc_GI0C_3479_MONOMER, MetaCyc_GI0C_3855_MONOMER, MetaCyc_GI0C_668_MONOMER

Subsystem: Glycerophospholipid metabolism